One subsystem of Rhizobium leguminosarum bv. viciae 3841 (ModelSEED/ProjectNotebooks), a genome-scale metabolic model of Rhizobium johnstonii 3841: 69 reactions and 59 genes.
The model file names no subsystems; reactions are grouped by the subsystem or pathway that their identifiers have in BiGG, VMH, KEGG or MetaCyc, so a group may be only a fragment of its pathway.

1. 5-Phosphoribosylamine:pyrophosphate phosphoribosyltransferase, EC 2.4.2.14
   PRPP + H2O + L-Glutamine => 5-Phosphoribosylamine + PPi + L-Glutamate  (cytosol)
   Genes: peg_1615

2. 5-Phospho-D-ribosylamine:glycine ligase (ADP-forming), EC 6.3.4.13
   ATP + 5-Phosphoribosylamine + Glycine => H+ + ADP + Phosphate + GAR  (cytosol)
   Genes: peg_997

3. 10-Formyltetrahydrofolate:5'-phosphoribosylglycinamide, EC 2.1.2.2
   10-Formyltetrahydrofolate + GAR <=> Tetrahydrofolate + H+ + N-Formyl-GAR  (cytosol)
   Genes: peg_1665

4. 10-Formyltetrahydrofolate:5'-phosphoribosyl-5-amino-4-, EC 2.1.2.3
   10-Formyltetrahydrofolate + AICAR <=> Tetrahydrofolate + FAICAR  (cytosol)
   Genes: peg_4858

5. IMP 1,2-hydrolase (decyclizing), EC 2.1.2.3, 3.5.4.10
   H2O + IMP <=> FAICAR  (cytosol)
   Genes: peg_4858

6. 5'-Phosphoribosylformylglycinamide:L-glutamine amido-ligase, EC 6.3.5.3
   ATP + H2O + N-Formyl-GAR + L-Glutamine => H+ + ADP + Phosphate + 5'-Phosphoribosylformylglycinamidine + L-Glutamate  (cytosol)
   Genes: peg_2698 and peg_2696 and peg_2703

7. 2-(Formamido)-N1-(5-phosphoribosyl)acetamidine cyclo-ligase, EC 6.3.3.1
   ATP + 5'-Phosphoribosylformylglycinamidine <=> AIR + H+ + ADP + Phosphate  (cytosol)
   Genes: peg_1666

8. Guanosine 5'-triphosphate pyrophosphohydrolase, EC 3.6.1.19, 3.6.1.8
   H2O + GTP => GMP + PPi  (cytosol)
   Genes: peg_2366

9. Guanosine 5'-monophosphate phosphohydrolase, EC 3.1.3.5
   GMP + H2O => H+ + Phosphate + Guanosine  (cytosol)
   Genes: peg_4209

10. Guanosine ribohydrolase, EC 3.2.2.1, 3.2.2.8
   H2O + Guanosine <=> Guanine + D-Ribose  (cytosol)
   Genes: peg_408 or peg_5884 or peg_2921 or peg_4008

11. Adenosine ribohydrolase, EC 3.2.2.1, 3.2.2.7, 3.2.2.8
   H2O + Adenosine <=> D-Ribose + Adenine  (cytosol)
   Genes: peg_408 or peg_5884 or peg_2921 or peg_4008

12. Inosine ribohydrolase, EC 3.2.2.1, 3.2.2.2, 3.2.2.8
   H2O + Inosine <=> D-Ribose + HYXN  (cytosol)
   Genes: peg_408 or peg_5884 or peg_2921 or peg_4008

13. Xanthosine ribohydrolase, EC 3.2.2.1, 3.2.2.8
   Xanthosine + H2O <=> D-Ribose + XAN  (cytosol)
   Genes: peg_408 or peg_5884 or peg_2921 or peg_4008

14. Xanthosine:orthophosphate ribosyltransferase, EC 2.4.2.-, 2.4.2.1
   H+ + Xanthosine + Phosphate <=> Ribose 1-phosphate + XAN  (cytosol)
   Genes: peg_219

15. Xanthine:NAD+ oxidoreductase, EC 1.17.1.4
   NAD + H2O + HYXN <=> H+ + NADH + XAN  (cytosol)
   Genes: peg_6007 or peg_6006 or peg_3692 or peg_3693 or peg_6005 or peg_2427 or peg_4901

16. xanthine:NAD+ oxidoreductase, EC 1.1.1.204, 1.17.1.4
   NAD + H2O + XAN <=> H+ + NADH + Urate  (cytosol)
   Genes: peg_6007 or peg_6006 or peg_3692 or peg_3693 or peg_6005 or peg_2427 or peg_4901

17. XMP:pyrophosphate phosphoribosyltransferase, EC 2.4.2.22, 2.4.2.8
   PRPP + XAN => XMP + PPi  (cytosol)
   Genes: peg_4464 or peg_2029

18. Xanthosine-5'-phosphate:L-glutamine amido-ligase (AMP-forming), EC 6.3.5.2
   ATP + H2O + XMP + L-Glutamine => H+ + GMP + AMP + PPi + L-Glutamate  (cytosol)
   Genes: peg_338

19. ATP:(d)GMP phosphotransferase, EC 2.7.4.8
   ATP + GMP <=> ADP + GDP  (cytosol)
   Genes: peg_180 or peg_1632

20. IMP:NAD+ oxidoreductase, EC 1.1.1.205
   NAD + H2O + IMP <=> H+ + NADH + XMP  (cytosol)
   Genes: peg_891 or peg_2619

21. Xanthosine 5'-phosphate phosphohydrolase, EC 3.1.3.5
   H2O + XMP => H+ + Xanthosine + Phosphate  (cytosol)
   Genes: peg_4209

22. guanosine:orthophosphate ribosyltransferase, EC 2.4.2.1, 2.4.2.15
   H+ + Phosphate + Guanosine <=> Ribose 1-phosphate + Guanine  (cytosol)
   Genes: peg_219

23. GMP:pyrophosphate phosphoribosyltransferase, EC 2.4.2.22, 2.4.2.7, 2.4.2.8
   PRPP + Guanine => GMP + PPi  (cytosol)
   Genes: peg_4464 or peg_2029

24. Deoxyguanosine:orthophosphate ribosyltransferase, EC 2.4.2.1, 2.4.2.4
   H+ + Phosphate + Deoxyguanosine <=> Guanine + deoxyribose-1-phosphate  (cytosol)
   Genes: peg_219

25. Guanine aminohydrolase, EC 3.5.4.3
   H+ + Guanine + H2O => NH3 + XAN  (cytosol)
   Genes: peg_3700

26. Deoxyadenosine:orthophosphate ribosyltransferase, EC 2.4.2.1
   Deoxyadenosine + H+ + Phosphate <=> deoxyribose-1-phosphate + Adenine  (cytosol)
   Genes: peg_219

27. Adenine aminohydrolase, EC 3.5.4.2
   H+ + H2O + Adenine => NH3 + HYXN  (cytosol)
   Genes: peg_4611 or peg_7135 or peg_2096 or peg_4009

28. IMP:pyrophosphate phosphoribosyltransferase, EC 2.4.2.8
   PRPP + HYXN => PPi + IMP  (cytosol)
   Genes: peg_4464

29. Inosine 5'-monophosphate phosphohydrolase, EC 3.1.3.5, 3.1.3.99
   H2O + IMP => H+ + Inosine + Phosphate  (cytosol)
   Genes: peg_4209

30. inosine:orthophosphate ribosyltransferase, EC 2.4.2.1, 2.4.2.15
   H+ + Inosine + Phosphate <=> Ribose 1-phosphate + HYXN  (cytosol)
   Genes: peg_219

31. Deoxyinosine:orthophosphate ribosyltransferase, EC 2.4.2.1, 2.4.2.4
   H+ + Phosphate + Deoxyinosine <=> deoxyribose-1-phosphate + HYXN  (cytosol)
   Genes: peg_219

32. Adenosine:orthophosphate ribosyltransferase, EC 2.4.2.1
   H+ + Phosphate + Adenosine <=> Ribose 1-phosphate + Adenine  (cytosol)
   Genes: peg_219

33. AMP phosphoribohydrolase, EC 3.2.2.4
   H2O + AMP <=> ribose-5-phosphate + Adenine  (cytosol)
   Genes: peg_1541

34. AMP:pyrophosphate phosphoribosyltransferase, EC 2.4.2.7, 2.4.2.8
   PRPP + Adenine => AMP + PPi  (cytosol)
   Genes: peg_3598

35. IMP:L-aspartate ligase (GDP-forming), EC 6.3.4.4
   L-Aspartate + GTP + IMP => 2 H+ + Adenylosuccinate + Phosphate + GDP  (cytosol)
   Genes: peg_3893

36. N6-(1,2-Dicarboxyethyl)AMP AMP-lyase, EC 4.3.2.2
   Adenylosuccinate <=> AMP + Fumarate  (cytosol)
   Genes: peg_2690

37. 1-(5'-Phosphoribosyl)-5-amino-4-(N-succinocarboxamide)-imidazole, EC 4.3.2.2
   SAICAR <=> Fumarate + AICAR  (cytosol)
   Genes: peg_2690

38. ATP:GTP 3'-pyrophosphotransferase, EC 2.7.6.5
   ATP + GTP <=> AMP + Guanosine 5'-triphosphate,3'-diphosphate  (cytosol)
   Genes: peg_1573

39. 2'-Deoxyinosine-5'-triphosphate pyrophosphohydrolase, EC 3.6.1.-, 3.6.1.19
   H2O + dITP => PPi + dIMP  (cytosol)
   Genes: peg_2366

40. Ureidoglycolate amidohydrolase (decarboxylating), EC 3.5.1.116, 3.5.3.19
   2 H+ + H2O + Ureidoglycolate => Glyoxalate + CO2 + 2 NH3  (cytosol)
   Genes: peg_3707

41. ATP:nucleoside-diphosphate phosphatransferase, EC 2.7.4.6
   ATP + IDP <=> ITP + ADP  (cytosol)
   Genes: peg_1650

42. Inosine 5'-triphosphate pyrophosphohydrolase, EC 3.6.1.-, 3.6.1.19, 3.6.1.8
   ITP + H2O => PPi + IMP  (cytosol)
   Genes: peg_2366

43. 1-(5-Phospho-D-ribosyl)-5-amino-4-imidazolecarboxylate carboxy-lyase, EC 4.1.1.21
   H+ + 5'-Phosphoribosyl-4-carboxy-5-aminoimidazole => CO2 + AIR  (cytosol)
   Genes: peg_4176 and peg_4175

44. 2',3'-Cyclic AMP 3'-nucleotidohydrolase, EC 3.1.4.16
   2',3'-Cyclic AMP + H2O => 3'-AMP  (cytosol)
   Genes: peg_2043

45. Urea amidohydrolase, EC 3.5.1.5
   2 H+ + H2O + Urea => CO2 + 2 NH3  (cytosol)
   Genes: peg_3860 and peg_3858 and peg_3855

46. Adenosine 5'-monophosphate phosphohydrolase, EC 3.1.3.5
   H2O + AMP => H+ + Phosphate + Adenosine  (cytosol)
   Genes: peg_4209

47. Adenosine aminohydrolase, EC 3.5.4.4
   H+ + H2O + Adenosine => NH3 + Inosine  (cytosol)
   Genes: peg_224

48. ATP:sulfate adenylyltransferase, EC 2.7.7.4
   Sulfate + ATP + H+ <=> APS + PPi  (cytosol)
   Genes: peg_1314 and peg_1313

49. 2',3'-Cyclic GMP 3'-nucleotidohydrolase, EC 3.1.4.16
   H2O + 2',3'-Cyclic GMP => Gp  (cytosol)
   Genes: peg_2043

50. Ribonucleotide reductase: GDP, EC 1.17.4.1
   trdrd + GDP => H2O + dGDP + trdox  (cytosol)
   Genes: peg_4396 and peg_4397 and peg_4398

51. ATP:(d)GMP phosphotransferase, EC 2.7.4.12, 2.7.4.8
   ATP + dGMP <=> ADP + dGDP  (cytosol)
   Genes: peg_180 or peg_1632

52. ATP:nucleoside-diphosphate phosphatransferase, EC 2.7.4.6
   ATP + dGDP <=> ADP + dGTP  (cytosol)
   Genes: peg_1650

53. 2'-Deoxyguanosine 5'-triphosphate pyrophosphohydrolase, EC 3.6.1.-, 3.6.1.19
   H2O + dGTP => dGMP + PPi  (cytosol)
   Genes: peg_2366

54. 2'-Deoxyguanosine 5'-monophosphate phosphohydrolase, EC 3.1.3.5
   H2O + dGMP => H+ + Phosphate + Deoxyguanosine  (cytosol)
   Genes: peg_4209

55. dGTP triphosphohydrolase, EC 3.1.5.1
   H2O + dGTP <=> H+ + Triphosphate + Deoxyguanosine  (cytosol)
   Genes: peg_2124

56. Ribonucleotide reductase: ADP, EC 1.17.4.1
   ADP + trdrd => H2O + trdox + dADP  (cytosol)
   Genes: peg_4396 and peg_4397 and peg_4398

57. ATP:nucleoside-diphosphate phosphatransferase, EC 2.7.4.6
   ATP + dADP <=> dATP + ADP  (cytosol)
   Genes: peg_1650

58. ATP:AMP phosphotransferase, EC 2.7.4.11, 2.7.4.3
   dAMP + ATP <=> ADP + dADP  (cytosol)
   Genes: peg_6614 or peg_1879

59. XTP pyrophosphohydrolase, EC 3.6.1.-, 3.6.1.19, 3.6.1.66
   H2O + XTP => XMP + PPi  (cytosol)
   Genes: peg_2366

60. 2'-Deoxyadenosine 5'-monophosphate phosphohydrolase, EC 3.1.3.5
   dAMP + H2O => Deoxyadenosine + H+ + Phosphate  (cytosol)
   Genes: peg_4209

61. Deoxyadenosine aminohydrolase, EC 3.5.4.4
   Deoxyadenosine + H+ + H2O => NH3 + Deoxyinosine  (cytosol)
   Genes: peg_224

62. ATP:nucleoside-diphosphate phosphatransferase, EC 2.7.4.6
   ATP + GDP <=> ADP + GTP  (cytosol)
   Genes: peg_1650

63. Guanosine-3',5'-bis(diphosphate) 3'-pyrophosphohydrolase, EC 3.1.7.2
   Guanosine 3',5'-bis(diphosphate) + H2O => PPi + GDP  (cytosol)
   Genes: peg_1573 and peg_6352

64. 1-(5-Phosphoribosyl)-5-amino-4-carboxyimidazole:L-aspartate ligase, EC 6.3.2.6
   L-Aspartate + ATP + 5'-Phosphoribosyl-4-carboxy-5-aminoimidazole => SAICAR + 2 H+ + ADP + Phosphate  (cytosol)
   Genes: peg_2695

65. ATP phosphohydrolase (protein-secreting), EC 3.6.1.15, 3.6.1.3, 3.6.1.5
   ATP + H2O => H+ + ADP + Phosphate  (cytosol)
   Genes: none (spontaneous)

66. ATP pyrophosphate-lyase (cyclizing), EC 4.6.1.1
   ATP => PPi + cAMP  (cytosol)
   Genes: peg_2971

67. ATP:AMP phosphotransferase, EC 2.7.4.3
   ATP + AMP <=> 2 ADP  (cytosol)
   Genes: peg_6614 or peg_1879

68. rxn04457
   H+ + 5-Hydroxy-2-oxo-4-ureido-2,5-dihydro-1H-imidazole-5-carboxylate => CO2 + (R)-Allantoin  (cytosol)
   Genes: none (spontaneous)

69. rxn04456, EC 4.1.1.-
   H+ + 5-Hydroxy-2-oxo-4-ureido-2,5-dihydro-1H-imidazole-5-carboxylate => CO2 + (S)(+)-Allantoin_C4H6N4O3  (cytosol)
   Genes: none (spontaneous)

Genes: peg_4209, peg_4464, peg_2029, peg_338, peg_4611, peg_7135, peg_2096, peg_4009, peg_408, peg_5884, peg_2921, peg_4008, peg_1615, peg_219, peg_2366, peg_1573, peg_3707, peg_1650, peg_1666, peg_4176, peg_4175, peg_224, peg_2043, peg_3860, peg_3858, peg_3855, peg_1541, peg_1314, peg_1313, peg_3598, peg_3700, peg_1665, peg_6007, peg_6006, peg_3692, peg_3693, peg_6005, peg_2427, peg_4901, peg_4858, peg_891, peg_2619, peg_3893, peg_4396, peg_4397, peg_4398, peg_2698, peg_2696, peg_2703, peg_2690, peg_180, peg_1632, peg_6614, peg_1879, peg_2124, peg_997, peg_6352, peg_2695, peg_2971

Subsystem: Purine metabolism